One subsystem of EMBL GEMs Neglecta timonensis SN17, a genome-scale metabolic model of Neglecta timonensis SN17: 88 reactions and 84 genes.
The model file names no subsystems; reactions are grouped by the subsystem or pathway that their identifiers have in BiGG, VMH, KEGG or MetaCyc, so a group may be only a fragment of its pathway.

reaction | equation | compartment | EC | gene rule | PMID
5-dehydro-D-gluconate reductase | 5-Dehydro-D-gluconate + H+ + NADPH <=> D-Gluconate + NADP+ | cytosol | 1.1.1.69 | BN3911_RS11365 [WP_066865646_1] | -
Alcohol dehydrogenase (methanol) | Methanol + NAD+ <=> Formaldehyde + H+ + NADH | cytosol | 1.1.1.244 | BN3911_RS08995 [WP_066864481_1] | -
Alcohol dehydrogenase (glycerol) | D-Glyceraldehyde + H+ + NADH <=> Glycerol + NAD+ | cytosol | 1.1.1.72 | BN3911_RS16545 [WP_066867576_1] | -
Glycerol kinase | ATP + Glycerol => ADP + Glycerol 3-phosphate + H+ | cytosol | 2.7.1.30 | glpK [WP_066866089_1] or BN3911_RS15225 [WP_066867104_1] | -
Glycerol-3-phosphatase | Glycerol 3-phosphate + H2O => Glycerol + Phosphate | cytosol | 3.1.3.21 | WP_066865043.1 | -
Alcohol dehydrogenase (butanol) | NAD+ + Butanol <=> Butanal + H+ + NADH | cytosol | 1.1.1, 1.1.1.- | WP_066865673.1 | -
N-acetyl-D-mannosamine kinase | N-Acetyl-D-mannosamine + ATP => N-Acetyl-D-mannosamine 6-phosphate + ADP + H+ | cytosol | 2.7.1.60 | hprK [WP_066866661_1] | -
N-acetylmannosamine 6-phosphate epimerase | N-Acetyl-D-mannosamine 6-phosphate <=> N-Acetyl-D-glucosamine 6-phosphate | cytosol | 5.1.3.9 | - | -
N-acetylglucosamine-6-phosphate deacetylase | N-Acetyl-D-glucosamine 6-phosphate + H2O => Acetate + D-Glucosamine 6-phosphate | cytosol | 3.5.1.25 | nagA [WP_066865207_1] | -
Glucosamine-6-phosphate deaminase | D-Glucosamine 6-phosphate + H2O => D-Fructose 6-phosphate + Ammonium | cytosol | 3.5.99.6 | nagB [WP_066867220_1] | -
D-fructose 6-phosphate phosphatase | D-Fructose 6-phosphate + H2O => D-Fructose + Phosphate | cytosol | - | WP_066865043.1 | -
Hexokinase (D-fructose:ATP) | ATP + D-Fructose => ADP + D-Fructose 6-phosphate + H+ | cytosol | 2.7.1.4 | WP_082942023.1 | -
Mannose-6-phosphate isomerase | D-Mannose 6-phosphate <=> D-Fructose 6-phosphate | cytosol | 5.3.1.8 | BN3911_RS07320 [WP_066863424_1] or BN3911_RS07680 [WP_066864320_1] | -
L-fucose isomerase | D Arabinose <=> D-Ribulose | cytosol | 5.3.1.3 | BN3911_RS08025 [WP_066863766_1] or mutS [WP_066866164_1] | -
L-arabinose isomerase | L-Arabinose <=> L-Ribulose | cytosol | 5.3.1.4 | - | -
L-ribulokinase (L-ribulose) | ATP + L-Ribulose => ADP + H+ + L-Ribulose 5-phosphate | cytosol | 2.7.1.16 | BN3911_RS02450 [WP_066860908_1] or araB [WP_066861177_1] | -
L-ribulose-phosphate 4-epimerase | L-Ribulose 5-phosphate <=> D-Xylulose 5-phosphate | cytosol | 5.1.3.4 | araD [WP_066863214_1] | -
3,5-cyclic-nucleotide phosphodiesterase | H2O + Cyclic diguanosine monophosphate => H+ + 5-Phosphoguanylyl(3->5)guanosine | cytosol | - | BN3911_RS01525 [WP_066860370_1] or BN3911_RS09715 [WP_066864796_1] or WP_066865619.1 or WP_066865982.1 or BN3911_RS15455 [WP_066867183_1] or BN3911_RS15830 [WP_066867304_1] or BN3911_RS00935 [WP_074039094_1] | -
Cytidine hydrolase | Cytidine + H2O => Cytosine + D-Ribose | cytosol | 3.2.2.8 | WP_066860512.1 or BN3911_RS15255 [WP_066867114_1] | -
Ribokinase | ATP + D-Ribose => ADP + H+ + Alpha-D-Ribose 5-phosphate | cytosol | 2.7.1.15 | BN3911_RS02925 [WP_066861201_1] or rbsK [WP_066861207_1] or WP_066867994.1 | -
Phosphopentomutase | Alpha-D-Ribose 1-phosphate <=> Alpha-D-Ribose 5-phosphate | cytosol | 5.4.2, 5.4.2.2, 5.4.2.7 | BN3911_RS16415 [WP_066867505_1] | -
Ribose 5-phosphate phosphatase | H2O + Alpha-D-Ribose 5-phosphate => Phosphate + D-Ribose | cytosol | - | WP_066865043.1 | -
Deoxyribokinase | ATP + Deoxyribose => 2-Deoxy-D-ribose 5-phosphate + ADP + H+ | cytosol | 2.7.1.15 | BN3911_RS02925 [WP_066861201_1] | -
Deoxyribose-phosphate aldolase | 2-Deoxy-D-ribose 5-phosphate => Acetaldehyde + Glyceraldehyde 3-phosphate | cytosol | 4.1.2.4 | deoC [WP_066863588_1] | -
Tagatose-bisphosphate aldolase | D-Tagatose 1,6-biphosphate <=> Dihydroxyacetone phosphate + Glyceraldehyde 3-phosphate | cytosol | 4.1.2.40 | - | -
L-fuculose 1-phosphate aldolase | L-Fuculose 1-phosphate <=> Dihydroxyacetone phosphate + L-Lactaldehyde | cytosol | 4.1.2.17 | - | -
Rhamnulose-1-phosphate aldolase | L-Rhamnulose 1-phosphate <=> Dihydroxyacetone phosphate + L-Lactaldehyde | cytosol | 4.1.2.19 | rhaD [WP_066863650_1] or rhaD [WP_066864526_1] | -
Lactaldehyde dehydrogenase | H2O + L-Lactaldehyde + NAD+ => 2 H+ + L-Lactate + NADH | cytosol | 1.2.1.22 | WP_066865673.1 | -
Lacaldehyde reductase (S-propane-1,2-diol forming) | H+ + L-Lactaldehyde + NADH <=> (S)-Propane-1,2-diol + NAD+ | cytosol | 1.1.1.77 | fucO [WP_066861730_1] or BN3911_RS10485 [WP_066865195_1] | -
Phosphopentomutase 2 (deoxyribose) | 2-Deoxy-D-ribose 1-phosphate <=> 2-Deoxy-D-ribose 5-phosphate | cytosol | 5.4.2.7 | BN3911_RS16415 [WP_066867505_1] | -
L-fucose isomerase | L-Fucose <=> L-fuculose | cytosol | 5.3.1.3 | BN3911_RS08025 [WP_066863766_1] | -
L-fuculokinase | ATP + L-fuculose => ADP + L-Fuculose 1-phosphate + H+ | cytosol | 2.7.1.51 | - | -
Beta-fructofuranosidase | H2O + Sucrose 6-phosphate => D-Fructose + D-Glucose 6-phosphate | cytosol | 3.2.1.26 | BN3911_RS05045 [WP_066862198_1] | -
Fructoselysine phosphate deglycase | Fructoselysine Phosphate + H2O <=> D-Glucose 6-phosphate + L-Lysine | cytosol | - | WP_066868038.1 | -
Phosphoglucomutase | D-Glucose 1-phosphate <=> D-Glucose 6-phosphate | cytosol | 5.4.2.5 | gpmI [WP_066862575_1] or glmM [WP_066867466_1] or WP_082942003.1 | -
Alpha,alpha-trehalose-phosphate synthase (UDP-forming) | D-Glucose 6-phosphate + UDPglucose => H+ + Alpha,alpha'-Trehalose 6-phosphate + UDP | cytosol | 2.4.1.15 | - | -
Trehalose-6-phosphate hydrolase | H2O + Alpha,alpha'-Trehalose 6-phosphate => D-Glucose 6-phosphate + D-Glucose | cytosol | 3.2.1.93 | BN3911_RS13645 [WP_066866569_1] or BN3911_RS16600 [WP_066868132_1] | -
Fructose-1-phosphate kinase | ATP + D-Fructose 1-phosphate => ADP + D-Fructose 1,6-bisphosphate + H+ | cytosol | 2.7.1.56 | pfkB [WP_066860313_1] | -
Fructoselysine 3-epimerase | Psicoselysine <=> Fructoselysine | cytosol | - | - | -
Fructoselysine Kinase | ATP + Fructoselysine => ADP + Fructoselysine Phosphate + H+ | cytosol | - | frlD [WP_066868035_1] | -
A-galactosidase (melibiose) | H2O + Melibiose => D-Galactose + D-Glucose | cytosol | 3.2.1.22 | BN3911_RS00390 [WP_066859817_1] or melA [WP_066860141_1] or BN3911_RS01940 [WP_066860671_1] or melA [WP_066866741_1] or BN3911_RS14645 [WP_066866911_1] | -
Galactokinase | ATP + D-Galactose <=> ADP + Alpha-D-Galactose 1-phosphate + H+ | cytosol | 2.7.1.6 | BN3911_RS12570 [WP_066866193_1] | -
Galactitol-1-phosphate dehydrogenase | Galactitol 1-phosphate + NAD+ <=> H+ + NADH + D-Tagatose 6-phosphate | cytosol | 1.1.1.251, 1.1.1. | BN3911_RS11450 [WP_066865686_1] | -
Phosphofructokinase | ATP + D-Tagatose 6-phosphate => ADP + H+ + D-Tagatose 1,6-biphosphate | cytosol | 2.7.1.56 | pfkA [WP_066866644_1] | -
Glucuronate isomerase (D-glucuronate) | D-Glucuronate <=> D-Fructuronate | cytosol | 5.3.1.12 | uxaC [WP_066865655_1] | -
Mannonate oxidoreductase | D-Mannonate + NAD+ <=> D-Fructuronate + H+ + NADH | cytosol | 1.1.1.57 | - | -
Glucuronate isomerase (D-galacturonate) | D-Galacturonate <=> D-Tagaturonate | cytosol | 5.3.1.12 | uxaC [WP_066865655_1] | -
Hydroxypyruvate isomerase | Hydroxypyruvate <=> 2-Hydroxy-3-oxopropanoate | cytosol | 5.3.1.22 | BN3911_RS09000 [WP_066867659_1] | -
Hydroxypyruvate reductase (NADH) | H+ + Hydroxypyruvate + NADH => (R)-Glycerate + NAD+ | cytosol | 1.1.1.81 | BN3911_RS10490 [WP_066865198_1] | -
Ketoinositol reductase | Myo-Inositol + NADP+ <=> H+ + NADPH + 2-Inosose | cytosol | - | BN3911_RS12115 [WP_066866040_1] or BN3911_RS14655 [WP_066866913_1] | -
B-galactosidase | H2O + Lactose => D-Galactose + D-Glucose | cytosol | 3.2.1.23 | BN3911_RS02865 [WP_066861171_1] or BN3911_RS03800 [WP_066861576_1] or BN3911_RS09650 [WP_066864768_1] or BN3911_RS15640 [WP_066867243_1] or WP_082942161.1 | -
B-galactosidase | H2O + Lactose => D-Galactose + D-Glucose | periplasm | 3.2.1.23 | BN3911_RS02865 [WP_066861171_1] | -
Lyxose isomerase | L-Lyxose => L-Xylulose | cytosol | 5.3.1.- | BN3911_RS09115 [WP_066867683_1] | -
L-xylulokinase | ATP + L-Xylulose => ADP + H+ + L-Xylulose 5-phosphate | cytosol | 2.7.1.53 | - | -
L-xylulose 5-phosphate 3-epimerase | L-Xylulose 5-phosphate => L-Ribulose 5-phosphate | cytosol | 5.1.3.22 | BN3911_RS08370 [WP_055658125_1] or araD [WP_066863214_1] | -
Methylisocitrate lyase | Methylisocitrate <=> Pyruvate + Succinate | cytosol | 4.1.3.30 | - | -
D-mannonate hydrolyase | D-Mannonate => 2-Dehydro-3-deoxy-D-gluconate + H2O | cytosol | 4.2.1.8 | BN3911_RS10810 [WP_066865365_1] | -
2-dehydro-3-deoxygluconokinase | 2-Dehydro-3-deoxy-D-gluconate + ATP => 2-Dehydro-3-deoxy-D-gluconate 6-phosphate + ADP + H+ | cytosol | 2.7.1.45 | BN3911_RS07670 [WP_066863591_1] | -
2-Oxobutanoate formate lyase | 2-Oxobutanoate + CoA => Formate + Propanoyl-CoA | cytosol | 2.3.1.54 | pflB [WP_066867149_1] or (BN3911_RS05900 [WP_066864216_1] and BN3911_RS14595 [WP_082942305_1]) or (pflB [WP_066867149_1] and WP_066867151.1) | -
2-methylcitrate synthase | H2O + Oxaloacetate + Propanoyl-CoA => 2-Methylcitrate + CoA + H+ | cytosol | 2.3.3.5 | BN3911_RS05605 [WP_066862543_1] | -
Pyruvate synthase | 2-Oxobutanoate + CoA + Ferredoxin (oxidized form 4:2) <=> CO2 + H+ + Propanoyl-CoA + Ferredoxin (reduced form 4:2) | cytosol | - | BN3911_RS13195 [WP_066866406_1] and BN3911_RS13200 [WP_066866408_1] and BN3911_RS13205 [WP_066866410_1] and BN3911_RS13210 [WP_066866412_1] | -
4-methyl-2-oxopentaoate dehydrogenase (ferredoxin) | 4-Methyl-2-oxopentanoate + CoA + Ferredoxin (oxidized form 4:2) <=> CO2 + H+ + Isovaleryl-CoA + Ferredoxin (reduced form 4:2) | cytosol | - | BN3911_RS13195 [WP_066866406_1] and BN3911_RS13200 [WP_066866408_1] and BN3911_RS13205 [WP_066866410_1] and BN3911_RS13210 [WP_066866412_1] | -
3-methyl-2-oxobutanoate dehydrogenase (ferredoxin) | 3-Methyl-2-oxobutanoate + CoA + Ferredoxin (oxidized form 4:2) <=> CO2 + H+ + Isobutyryl-CoA + Ferredoxin (reduced form 4:2) | cytosol | - | BN3911_RS13195 [WP_066866406_1] and BN3911_RS13200 [WP_066866408_1] and BN3911_RS13205 [WP_066866410_1] and BN3911_RS13210 [WP_066866412_1] | -
3-methyl-2-oxopentanoate dehydrogenase (ferredoxin) | (S)-3-Methyl-2-oxopentanoate + CoA + Ferredoxin (oxidized form 4:2) <=> CO2 + H+ + 2-Methylbutanoyl-CoA + Ferredoxin (reduced form 4:2) | cytosol | - | BN3911_RS13195 [WP_066866406_1] and BN3911_RS13200 [WP_066866408_1] and BN3911_RS13205 [WP_066866410_1] and BN3911_RS13210 [WP_066866412_1] | -
Phosphate acetyltransferase | Phosphate + Propanoyl-CoA => CoA + Propanoyl phosphate | cytosol | 2.3.1.8 | - | -
Propionate kinase | ADP + Propanoyl phosphate <=> ATP + Propionate (n-C3:0) | cytosol | 2.7.2.15 | BN3911_RS05455 [WP_066862462_1] | -
Phenylacetate-CoA ligase | ATP + CoA + Phenylacetic acid => AMP + Phenylacetyl-CoA + Diphosphate | cytosol | 6.2.1.30 | BN3911_RS05760 [WP_066862621_1] | -
Phosphomannomutase | D-Mannose 1-phosphate <=> D-Mannose 6-phosphate | cytosol | 5.4.2.8 | BN3911_RS02820 [WP_066861144_1] | -
Mannose 6-phosphate phosphatase | H2O + D-Mannose 6-phosphate => D-Mannose + Phosphate | cytosol | - | WP_066865043.1 | -
L-rhamnose isomerase | L-Rhamnose <=> L-Rhamnulose | cytosol | 5.3.1.14 | BN3911_RS09115 [WP_066867683_1] | -
Rhamnulokinase | ATP + L-Rhamnulose => ADP + H+ + L-Rhamnulose 1-phosphate | cytosol | 2.7.1.5 | rhaB [WP_066864524_1] | -
Sucrose hydrolyzing enzyme | H2O + Sucrose => D-Fructose + D-Glucose | cytosol | 3.2.1.48 | BN3911_RS05045 [WP_066862198_1] or BN3911_RS16600 [WP_066868132_1] | -
UDPglucose 4-epimerase | UDPglucose <=> UDPgalactose | cytosol | 5.1.3.2 | galE [WP_066866200_1] or galE [WP_066866353_1] or BN3911_RS15555 [WP_066867216_1] | -
Uridine hydrolase | H2O + Uridine => D-Ribose + Uracil | cytosol | 3.2.2.3 | WP_066860512.1 or BN3911_RS15255 [WP_066867114_1] | -
Xylose isomerase | D-Xylose <=> D-Xylulose | cytosol | 5.3.1.5 | - | -
Xylulokinase | ATP + D-Xylulose => ADP + H+ + D-Xylulose 5-phosphate | cytosol | 2.7.1.17 | xylB [WP_066861367_1] | -
Amylomaltase (maltotriose) | Maltose + Maltotriose => D-Glucose + Maltotetraose | cytosol | 2.4.1.25 | malQ [WP_066867916_1] | -
Amylomaltase (maltotetraose) | Maltose + Maltotetraose => D-Glucose + Maltopentaose | cytosol | 2.4.1.25 | malQ [WP_066867916_1] | -
Amylomaltase (maltopentaose) | Maltose + Maltopentaose => D-Glucose + Maltohexaose | cytosol | 2.4.1.25 | malQ [WP_066867916_1] | -
Amylomaltase (maltohexaose) | Maltose + Maltohexaose => D-Glucose + Maltoheptaose | cytosol | 2.4.1.25 | malQ [WP_066867916_1] | -
Maltodextrin glucosidase (maltoheptaose) | H2O + Maltoheptaose => D-Glucose + Maltohexaose | cytosol | 3.2.1.20 | BN3911_RS00390 [WP_066859817_1] or BN3911_RS14645 [WP_066866911_1] or BN3911_RS14660 [WP_066866915_1] or BN3911_RS16600 [WP_066868132_1] | -
Maltodextrin glucosidase (maltohexaose) | H2O + Maltohexaose => D-Glucose + Maltopentaose | cytosol | 3.2.1.20 | BN3911_RS00390 [WP_066859817_1] or BN3911_RS14645 [WP_066866911_1] or BN3911_RS14660 [WP_066866915_1] or BN3911_RS16600 [WP_066868132_1] | -
Maltodextrin glucosidase (maltopentaose) | H2O + Maltopentaose => D-Glucose + Maltotetraose | cytosol | 3.2.1.74 | BN3911_RS00390 [WP_066859817_1] or BN3911_RS14645 [WP_066866911_1] or BN3911_RS14660 [WP_066866915_1] or BN3911_RS16600 [WP_066868132_1] | -
Maltodextrin glucosidase (maltotetraose) | H2O + Maltotetraose => D-Glucose + Maltotriose | cytosol | - | BN3911_RS00390 [WP_066859817_1] or BN3911_RS14645 [WP_066866911_1] or BN3911_RS14660 [WP_066866915_1] or BN3911_RS16600 [WP_066868132_1] | -
Maltodextrin glucosidase (maltotriose) | H2O + Maltotriose => D-Glucose + Maltose | cytosol | 3.2.1.20 | BN3911_RS00390 [WP_066859817_1] or BN3911_RS14645 [WP_066866911_1] or BN3911_RS14660 [WP_066866915_1] or BN3911_RS16600 [WP_066868132_1] | -
Maltodextrin phosphorylase (maltopentaose) | Maltopentaose + Phosphate <=> D-Glucose 1-phosphate + Maltotetraose | cytosol | 2.4.1.1 | BN3911_RS00395 [WP_066859820_1] | -
Maltodextrin phosphorylase (maltohexaose) | Maltohexaose + Phosphate <=> D-Glucose 1-phosphate + Maltopentaose | cytosol | 2.4.1.1 | BN3911_RS00395 [WP_066859820_1] | -
Maltodextrin phosphorylase (maltoheptaose) | Maltoheptaose + Phosphate <=> D-Glucose 1-phosphate + Maltohexaose | cytosol | 2.4.1.1 | BN3911_RS00395 [WP_066859820_1] | -

Subsystem: Alternate Carbon Metabolism